Generic genome-scale metabolic model of Homo sapiens (QuantitativeBiology/ai-hackathon-humangem): Transport reactions (part 23 of 23)
Organism: Homo sapiens
4018 reactions and 538 genes.

3901. Transport of 12-Hydroperoxyeicosa-5, 8, 10, 14-Tetraenoate, by Diffusion (MAR11569)
   12(S)-HPETE [extracellular] -> 12(S)-HPETE [cytosol]
   Evidence: PMID 17494091, 17164132, 8593700

3902. Transport of 15(S)-HPETE, Active Transport (MAR09963), EC 3.1.1.4
   15(S)-HPETE [cytosol] + ATP [cytosol] + H2O [cytosol] -> 15(S)-HPETE [extracellular] + ADP [cytosol] + H+ [cytosol] + Pi [cytosol]
   Evidence: PMID 23104810

3903. Transport of 15(S)-HPETE, Diffusion (MAR11570)
   15(S)-HPETE [extracellular] -> 15(S)-HPETE [cytosol]
   Evidence: PMID 17494091, 17164132, 8593700

3904. Transport of 5-Amino-4-Oxopentanoate, Proton Symport (MAR09985), EC 3.1.1.4
   5-aminolevulinate [cytosol] + 2 H+ [cytosol] <-> 5-aminolevulinate [extracellular] + 2 H+ [extracellular]
   Genes: SLC15A1
   Evidence: PMID 19789362

3905. 5-Aminolevulinate Transport in via Proton Symport (MAR11307)
   5-aminolevulinate [extracellular] + H+ [extracellular] -> 5-aminolevulinate [cytosol] + H+ [cytosol]
   Genes: SLC15A1 or SLC36A1
   Evidence: PMID 19789362

3906. transport of omega-muricholic acid (cytosol to extracellular) (MAR10082)
   ATP [cytosol] + H2O [cytosol] + omega-muricholic acid [cytosol] -> ADP [cytosol] + H+ [cytosol] + Pi [cytosol] + omega-muricholic acid [extracellular]
   Genes: ABCB11 or ABCC3
   Evidence: PMID 17404808, 19498215

3907. transport of omega-muricholic acid (cytosol to extracellular) (MAR10118)
   2 Na+ [extracellular] + omega-muricholic acid [extracellular] -> 2 Na+ [cytosol] + omega-muricholic acid [cytosol]
   Genes: SLC10A1
   Evidence: PMID 17404808, 19498215

3908. transport of dehydrocholic acid (cytosol to extracellular) (MAR10110)
   ATP [cytosol] + H2O [cytosol] + dehydrocholic acid [cytosol] -> ADP [cytosol] + H+ [cytosol] + Pi [cytosol] + dehydrocholic acid [extracellular]
   Genes: ABCB11 or ABCC3
   Evidence: PMID 17404808, 19498215

3909. transport of dehydrocholic acid (cytosol to extracellular) (MAR10120)
   2 Na+ [extracellular] + dehydrocholic acid [extracellular] -> 2 Na+ [cytosol] + dehydrocholic acid [cytosol]
   Genes: SLC10A1
   Evidence: PMID 17404808, 19498215

3910. transport of tauro-hyodeoxycholic acid (cytosol to extracellular) (MAR10125)
   ATP [cytosol] + H2O [cytosol] + tauro-hyodeoxycholic acid [cytosol] -> ADP [cytosol] + H+ [cytosol] + Pi [cytosol] + tauro-hyodeoxycholic acid [extracellular]
   Genes: ABCB11 or ABCC3
   Evidence: PMID 17404808, 19498215

3911. transport of tauro-hyodeoxycholic acid (cytosol to extracellular) (MAR10127)
   2 Na+ [extracellular] + tauro-hyodeoxycholic acid [extracellular] -> 2 Na+ [cytosol] + tauro-hyodeoxycholic acid [cytosol]
   Genes: SLC10A1
   Evidence: PMID 17404808, 19498215

3912. Transport of 11, 12-EET, FATP (MAR10146)
   11,12-EET [cytosol] + ATP [cytosol] + H2O [cytosol] -> 11,12-EET [extracellular] + ADP [cytosol] + H+ [cytosol] + Pi [cytosol]
   Evidence: PMID 23104810

3913. Transport of 11, 12-EET, Diffusion (MAR11574)
   11,12-EET [extracellular] -> 11,12-EET [cytosol]
   Evidence: PMID 17494091, 17164132, 8593700

3914. Transport of 14, 15-EET, Active Transport (MAR10147)
   14,15-EET [cytosol] + ATP [cytosol] + H2O [cytosol] -> 14,15-EET [extracellular] + ADP [cytosol] + H+ [cytosol] + Pi [cytosol]
   Evidence: PMID 9831619, 5555776, 23104810

3915. Transport of 14, 15-EET, Diffusion (MAR11575)
   14,15-EET [extracellular] -> 14,15-EET [cytosol]
   Evidence: PMID 17494091, 17164132, 8593700

3916. Transport of 12S-HHT, FATP (MAR10154)
   12(S)-HHT [cytosol] + ATP [cytosol] + H2O [cytosol] -> 12(S)-HHT [extracellular] + ADP [cytosol] + H+ [cytosol] + Pi [cytosol]
   Evidence: PMID 24653705, 9831619, 5555776, 23104810

3917. Transport of 12S-HHT by Diffusion (MAR11576)
   12(S)-HHT [extracellular] -> 12(S)-HHT [cytosol]
   Evidence: PMID 17494091, 17164132, 8593700

3918. Transport of 15-Hydroxy- (8Z, 11Z, 13E)-Eicosatrienoate, Active Transport (MAR10165)
   15(S)-HETrE [cytosol] + ATP [cytosol] + H2O [cytosol] -> 15(S)-HETrE [extracellular] + ADP [cytosol] + H+ [cytosol] + Pi [cytosol]
   Evidence: PMID 24653705, 9831619, 5555776, 23104810

3919. Transport of 15-Hydroxy- (8Z, 11Z, 13E)-Eicosatrienoate, Active (MAR11578)
   15(S)-HETrE [extracellular] + ATP [cytosol] + H2O [cytosol] -> 15(S)-HETrE [cytosol] + ADP [cytosol] + H+ [cytosol] + Pi [cytosol]
   Genes: SLC27A5 or SLC27A6 or SLC27A1 or SLC27A2 or SLC27A3 or SLC27A4
   Evidence: PMID 16868315, 17901542, 16357361, 17495600

3920. Transport of 15(S)-HEPE, Active Transport (MAR10171)
   15(S)-HEPE [cytosol] + ATP [cytosol] + H2O [cytosol] -> 15(S)-HEPE [extracellular] + ADP [cytosol] + H+ [cytosol] + Pi [cytosol]
   Evidence: PMID 24653705, 9831619, 5555776, 23104810

3921. Transport of 15(S)-HEPE, Diffusion (MAR11579)
   15(S)-HEPE [extracellular] -> 15(S)-HEPE [cytosol]
   Evidence: PMID 17494091, 17164132, 8593700

3922. Transport of 14, 15-DIHETE, Active Transport (MAR10173)
   14,15-DiHETE [cytosol] + ATP [cytosol] + H2O [cytosol] -> 14,15-DiHETE [extracellular] + ADP [cytosol] + H+ [cytosol] + Pi [cytosol]
   Evidence: PMID 24653705, 9831619, 5555776, 23104810

3923. Transport of 14, 15-DIHETE, Diffusion (MAR11580)
   14,15-DiHETE [extracellular] -> 14,15-DiHETE [cytosol]
   Evidence: PMID 17494091, 17164132, 8593700

3924. Transport of Thromboxane B2 (MAR10407)
   ATP [cytosol] + H2O [cytosol] + thromboxane B2 [cytosol] -> ADP [cytosol] + H+ [cytosol] + Pi [cytosol] + thromboxane B2 [extracellular]
   Evidence: PMID 15070098

3925. Transport of L-Normetanephrine (MAR10479)
   normetanephrine [extracellular] <-> normetanephrine [cytosol]
   Evidence: PMID 24870542

3926. L-Normetanephrine Seceretion via Secretory Vesicle (ATP Driven) (MAR11314)
   2 ATP [cytosol] + 2 H2O [cytosol] + 3 normetanephrine [cytosol] -> 2 ADP [cytosol] + 2 H+ [cytosol] + 3 normetanephrine [extracellular] + 2 Pi [cytosol]
   Evidence: PMID 21749716

3927. N-Acetylneuraminate Proton Symport (MAR11308), EC 3.1.4.12
   H+ [extracellular] + N-acetylneuraminate [extracellular] -> H+ [cytosol] + N-acetylneuraminate [cytosol]
   Evidence: PMID 21749716

3928. N-Acetylneuraminate Export (MAR11323)
   N-acetylneuraminate [cytosol] -> N-acetylneuraminate [extracellular]
   Evidence: PMID 25901891

3929. ABC-type xenobiotic transporter (MAR11587), EC 7.6.2.2, 7.6.2.1
   ATP [cytosol] + H2O [cytosol] + 1-Docosahexenoylglycerophosphocholine (Delta 4, 7, 10, 13, 16, 19), Sn1-Lpc (22:6) [cytosol] -> ADP [cytosol] + H+ [cytosol] + Pi [cytosol] + 1-Docosahexenoylglycerophosphocholine (Delta 4, 7, 10, 13, 16, 19), Sn1-Lpc (22:6) [extracellular]
   Genes: ABCB4 or ATP8B1 or ATP8B2 or ABCA1 or ATP10A
   Evidence: PMID 9070263, 11355874, 25947375

3930. ABC-type xenobiotic transporter (MAR11674), EC 7.6.2.2, 7.6.2.1
   1-Docosahexenoylglycerophosphocholine (Delta 4, 7, 10, 13, 16, 19), Sn1-Lpc (22:6) [extracellular] -> 1-Docosahexenoylglycerophosphocholine (Delta 4, 7, 10, 13, 16, 19), Sn1-Lpc (22:6) [cytosol]
   Evidence: PMID 10856719

3931. Transport of 2-Linoleoylglycerophosphocholine (MAR11588), EC 7.6.2.2, 7.6.2.1
   ATP [cytosol] + H2O [cytosol] + 2-Linoleoylglycerophosphocholine [cytosol] -> ADP [cytosol] + H+ [cytosol] + Pi [cytosol] + 2-Linoleoylglycerophosphocholine [extracellular]
   Genes: ABCB4 or ATP8B1 or ATP8B2 or ABCA1 or ATP10A
   Evidence: PMID 9070263, 11355874, 25947375

3932. Transport of 2-Linoleoylglycerophosphocholine, Vescicular (MAR11653)
   2-Linoleoylglycerophosphocholine [extracellular] -> 2-Linoleoylglycerophosphocholine [cytosol]
   Evidence: PMID 10856719

3933. Transport of 2-Oleoylglycerophosphocholine (MAR11589), EC 7.6.2.2, 7.6.2.1
   ATP [cytosol] + H2O [cytosol] + 2-Oleoylglycerophosphocholine [cytosol] -> ADP [cytosol] + H+ [cytosol] + Pi [cytosol] + 2-Oleoylglycerophosphocholine [extracellular]
   Genes: ABCB4 or ATP8B1 or ATP8B2 or ABCA1 or ATP10A
   Evidence: PMID 9070263, 11355874, 25947375

3934. Transport of 2-Oleoylglycerophosphocholine, Vescicular (MAR11654)
   2-Oleoylglycerophosphocholine [extracellular] -> 2-Oleoylglycerophosphocholine [cytosol]
   Evidence: PMID 10856719

3935. Transport of 2-Stearoylglycerophosphocholine (MAR11590), EC 7.6.2.2, 7.6.2.1
   ATP [cytosol] + H2O [cytosol] + 2-Stearoylglycerophosphocholine [cytosol] -> ADP [cytosol] + H+ [cytosol] + Pi [cytosol] + 2-Stearoylglycerophosphocholine [extracellular]
   Genes: ABCB4 or ATP8B1 or ATP8B2 or ABCA1 or ATP10A
   Evidence: PMID 9070263, 11355874, 25947375

3936. Transport of 2-Stearoylglycerophosphocholine, Vescicular (MAR11655)
   2-Stearoylglycerophosphocholine [extracellular] -> 2-Stearoylglycerophosphocholine [cytosol]
   Evidence: PMID 10856719

3937. Transport of 1-Arachidonoyl-Glycero-3-Phosphocholine (MAR11591), EC 7.6.2.2, 7.6.2.1
   ATP [cytosol] + H2O [cytosol] + 1-Arachidonoyl-Glycero-3-Phosphocholine [cytosol] -> ADP [cytosol] + H+ [cytosol] + Pi [cytosol] + 1-Arachidonoyl-Glycero-3-Phosphocholine [extracellular]
   Genes: ABCB4 or ATP8B1 or ATP8B2 or ABCA1 or ATP10A
   Evidence: PMID 9070263, 11355874, 25947375

3938. Transport of 1-Arachidonoyl-Glycero-3-Phosphocholine, Vescicular (MAR11656)
   1-Arachidonoyl-Glycero-3-Phosphocholine [extracellular] -> 1-Arachidonoyl-Glycero-3-Phosphocholine [cytosol]
   Evidence: PMID 10856719

3939. Transport of 1-Docosahexaenoylglycerophosphocholine (MAR11592), EC 7.6.2.2, 7.6.2.1
   ATP [cytosol] + H2O [cytosol] + 1-Docosahexaenoylglycerophosphocholine [cytosol] -> ADP [cytosol] + H+ [cytosol] + Pi [cytosol] + 1-Docosahexaenoylglycerophosphocholine [extracellular]
   Genes: ABCB4 or ATP8B1 or ATP8B2 or ABCA1 or ATP10A
   Evidence: PMID 9070263, 11355874, 25947375

3940. Transport of 1-Docosahexaenoylglycerophosphocholine, Vescicular (MAR11657)
   1-Docosahexaenoylglycerophosphocholine [extracellular] -> 1-Docosahexaenoylglycerophosphocholine [cytosol]
   Evidence: PMID 10856719

3941. Transport of 1-Eicosadienoylglycerophosphocholine (Delta 11, 14) (MAR11593), EC 7.6.2.2, 7.6.2.1
   ATP [cytosol] + H2O [cytosol] + 1-Eicosadienoylglycerophosphocholine (Delta 11,14) [cytosol] -> ADP [cytosol] + H+ [cytosol] + Pi [cytosol] + 1-Eicosadienoylglycerophosphocholine (Delta 11,14) [extracellular]
   Genes: ABCB4 or ATP8B1 or ATP8B2 or ABCA1 or ATP10A
   Evidence: PMID 9070263, 11355874, 25947375

3942. Transport of 1-Eicosadienoylglycerophosphocholine (Delta 11, 14), Vescicular (MAR11658)
   1-Eicosadienoylglycerophosphocholine (Delta 11,14) [extracellular] -> 1-Eicosadienoylglycerophosphocholine (Delta 11,14) [cytosol]
   Evidence: PMID 10856719

3943. Transport of 1-Eicosatrienoylglycerophosphocholine (Delta 11, 14, 17) (MAR11594), EC 7.6.2.2, 7.6.2.1
   ATP [cytosol] + H2O [cytosol] + 1-Eicosatrienoylglycerophosphocholine (Delta 11, 14, 17) [cytosol] -> ADP [cytosol] + H+ [cytosol] + Pi [cytosol] + 1-Eicosatrienoylglycerophosphocholine (Delta 11, 14, 17) [extracellular]
   Genes: ABCB4 or ATP8B1 or ATP8B2 or ABCA1 or ATP10A
   Evidence: PMID 9070263, 11355874, 25947375

3944. transport of 1-Eicosatrienoylglycerophosphocholine (cytosol to extracellular) (MAR11659)
   1-Eicosatrienoylglycerophosphocholine (Delta 11, 14, 17) [extracellular] -> 1-Eicosatrienoylglycerophosphocholine (Delta 11, 14, 17) [cytosol]
   Evidence: PMID 10856719

3945. Transport of 1-Heptadecanoylglycerophosphocholine (MAR11595), EC 7.6.2.2, 7.6.2.1
   ATP [cytosol] + H2O [cytosol] + 1-Heptadecanoylglycerophosphocholine [cytosol] -> ADP [cytosol] + H+ [cytosol] + Pi [cytosol] + 1-Heptadecanoylglycerophosphocholine [extracellular]
   Genes: ABCB4 or ATP8B1 or ATP8B2 or ABCA1 or ATP10A
   Evidence: PMID 9070263, 11355874, 25947375

3946. Transport of 1-Heptadecanoylglycerophosphocholine, Vescicular (MAR11660)
   1-Heptadecanoylglycerophosphocholine [extracellular] -> 1-Heptadecanoylglycerophosphocholine [cytosol]
   Evidence: PMID 10856719

3947. Transport of 1-Linoleoylglycerophosphocholine (Delta 9, 12) (MAR11596), EC 7.6.2.2, 7.6.2.1
   ATP [cytosol] + H2O [cytosol] + 1-Linoleoylglycerophosphocholine (Delta 9,12) [cytosol] -> ADP [cytosol] + H+ [cytosol] + Pi [cytosol] + 1-Linoleoylglycerophosphocholine (Delta 9,12) [extracellular]
   Genes: ABCB4 or ATP8B1 or ATP8B2 or ABCA1 or ATP10A
   Evidence: PMID 9070263, 11355874, 25947375

3948. Transport of 1-Linoleoylglycerophosphocholine (Delta 9, 12), Vescicular (MAR11661), EC 7.6.2.2, 7.6.2.1
   1-Linoleoylglycerophosphocholine (Delta 9,12) [extracellular] -> 1-Linoleoylglycerophosphocholine (Delta 9,12) [cytosol]
   Evidence: PMID 10856719

3949. Transport of 1-Myristoylglycerophosphocholine (MAR11597), EC 7.6.2.2, 7.6.2.1
   ATP [cytosol] + H2O [cytosol] + 1-Myristoylglycerophosphocholine [cytosol] -> ADP [cytosol] + H+ [cytosol] + Pi [cytosol] + 1-Myristoylglycerophosphocholine [extracellular]
   Genes: ABCB4 or ATP8B1 or ATP8B2 or ABCA1 or ATP10A
   Evidence: PMID 9070263, 11355874, 25947375

3950. Transport of 1-Myristoylglycerophosphocholine, Vescicular (MAR11662)
   1-Myristoylglycerophosphocholine [extracellular] -> 1-Myristoylglycerophosphocholine [cytosol]
   Evidence: PMID 10856719

3951. Transport of 1-Pentadecanoylglycerophosphocholine, Sn1-Lpc (15:0) (MAR11598), EC 7.6.2.2, 7.6.2.1
   ATP [cytosol] + H2O [cytosol] + 1-Pentadecanoylglycerophosphocholine, Sn1-Lpc (15:0) [cytosol] -> ADP [cytosol] + H+ [cytosol] + Pi [cytosol] + 1-Pentadecanoylglycerophosphocholine, Sn1-Lpc (15:0) [extracellular]
   Genes: ABCB4 or ATP8B1 or ATP8B2 or ABCA1 or ATP10A
   Evidence: PMID 9070263, 11355874, 25947375

3952. Transport of 1-Pentadecanoylglycerophosphocholine, Sn1-Lpc (15:0), Vescicular (MAR11663)
   1-Pentadecanoylglycerophosphocholine, Sn1-Lpc (15:0) [extracellular] -> 1-Pentadecanoylglycerophosphocholine, Sn1-Lpc (15:0) [cytosol]
   Evidence: PMID 10856719

3953. transport of 1-Octadeca-Trienoylglycerophosphocholine (cytosol to extracellular) (MAR11599), EC 7.6.2.2, 7.6.2.1
   ATP [cytosol] + H2O [cytosol] + 1-Octadeca-Trienoylglycerophosphocholine, Sn1-Lpc (18:3, Delta 9, 12, 15) [cytosol] -> ADP [cytosol] + H+ [cytosol] + Pi [cytosol] + 1-Octadeca-Trienoylglycerophosphocholine, Sn1-Lpc (18:3, Delta 9, 12, 15) [extracellular]
   Genes: ABCB4 or ATP8B1 or ATP8B2 or ABCA1 or ATP10A
   Evidence: PMID 9070263, 11355874, 25947375

3954. transport of 1-Octadeca-Trienoylglycerophosphocholine (cytosol to extracellular) (MAR11664)
   1-Octadeca-Trienoylglycerophosphocholine, Sn1-Lpc (18:3, Delta 9, 12, 15) [extracellular] -> 1-Octadeca-Trienoylglycerophosphocholine, Sn1-Lpc (18:3, Delta 9, 12, 15) [cytosol]
   Evidence: PMID 10856719

3955. transport of 1-Octadeca-Trienoylglycerophosphocholine (cytosol to extracellular) (MAR11600), EC 7.6.2.2, 7.6.2.1
   ATP [cytosol] + H2O [cytosol] + 1-Octadeca-Trienoylglycerophosphocholine, Sn1-Lpc (18:3, Delta 6, 9, 12) [cytosol] -> ADP [cytosol] + H+ [cytosol] + Pi [cytosol] + 1-Octadeca-Trienoylglycerophosphocholine, Sn1-Lpc (18:3, Delta 6, 9, 12) [extracellular]
   Genes: ABCB4 or ATP8B1 or ATP8B2 or ABCA1 or ATP10A
   Evidence: PMID 9070263, 11355874, 25947375

3956. transport of 1-Octadeca-Trienoylglycerophosphocholine (cytosol to extracellular) (MAR11665)
   1-Octadeca-Trienoylglycerophosphocholine, Sn1-Lpc (18:3, Delta 6, 9, 12) [extracellular] -> 1-Octadeca-Trienoylglycerophosphocholine, Sn1-Lpc (18:3, Delta 6, 9, 12) [cytosol]
   Evidence: PMID 10856719

3957. Transport of 1-NoNADecanoylglycerophosphocholine, Sn1-Lpc (19:0) (MAR11601), EC 7.6.2.2, 7.6.2.1
   ATP [cytosol] + H2O [cytosol] + 1-Nonadecanoylglycerophosphocholine, Sn1-Lpc (19:0) [cytosol] -> ADP [cytosol] + H+ [cytosol] + Pi [cytosol] + 1-Nonadecanoylglycerophosphocholine, Sn1-Lpc (19:0) [extracellular]
   Genes: ABCB4 or ATP8B1 or ATP8B2 or ABCA1 or ATP10A
   Evidence: PMID 9070263, 11355874, 25947375

3958. Transport of 1-NoNADecanoylglycerophosphocholine, Sn1-Lpc (19:0), Vescicular (MAR11666), EC 7.6.2.2, 7.6.2.1
   1-Nonadecanoylglycerophosphocholine, Sn1-Lpc (19:0) [extracellular] -> 1-Nonadecanoylglycerophosphocholine, Sn1-Lpc (19:0) [cytosol]
   Evidence: PMID 10856719

3959. Transport of 1-Eicosenoylglycerophosphocholine (Delta 11) , Sn1-Lpc (20:1) (MAR11602), EC 7.6.2.2, 7.6.2.1
   ATP [cytosol] + H2O [cytosol] + 1-Eicosenoylglycerophosphocholine (Delta 11) ,Sn1-Lpc (20:1) [cytosol] -> ADP [cytosol] + H+ [cytosol] + Pi [cytosol] + 1-Eicosenoylglycerophosphocholine (Delta 11) ,Sn1-Lpc (20:1) [extracellular]
   Genes: ABCB4 or ATP8B1 or ATP8B2 or ABCA1 or ATP10A
   Evidence: PMID 9070263, 11355874, 25947375

3960. transport of 1-Eicosenoylglycerophosphocholine... (cytosol to extracellular) (MAR11667), EC 7.6.2.2, 7.6.2.1
   1-Eicosenoylglycerophosphocholine (Delta 11) ,Sn1-Lpc (20:1) [extracellular] -> 1-Eicosenoylglycerophosphocholine (Delta 11) ,Sn1-Lpc (20:1) [cytosol]
   Evidence: PMID 10856719

3961. ABC-type xenobiotic transporter (MAR11603), EC 7.6.2.2, 7.6.2.1
   ATP [cytosol] + H2O [cytosol] + 1-Dihomo-Linolenoylglycerophosphocholine (20:3, Delta 8, 11, 14), Lysopc A C20:3 [cytosol] -> ADP [cytosol] + H+ [cytosol] + Pi [cytosol] + 1-Dihomo-Linolenoylglycerophosphocholine (20:3, Delta 8, 11, 14), Lysopc A C20:3 [extracellular]
   Genes: ABCB4 or ATP8B1 or ATP8B2 or ABCA1 or ATP10A
   Evidence: PMID 9070263, 11355874, 25947375

3962. ABC-type xenobiotic transporter (MAR11668), EC 7.6.2.2, 7.6.2.1
   1-Dihomo-Linolenoylglycerophosphocholine (20:3, Delta 8, 11, 14), Lysopc A C20:3 [extracellular] -> 1-Dihomo-Linolenoylglycerophosphocholine (20:3, Delta 8, 11, 14), Lysopc A C20:3 [cytosol]
   Evidence: PMID 10856719

3963. transport of 1-Eicosatetraenoylglycerophosphocholine... (cytosol to extracellular) (MAR11604), EC 7.6.2.2, 7.6.2.1
   ATP [cytosol] + H2O [cytosol] + 1-Eicosatetraenoylglycerophosphocholine (Delta 8, 11, 14, 17), Sn1-Lpc (20:4) [cytosol] -> ADP [cytosol] + H+ [cytosol] + Pi [cytosol] + 1-Eicosatetraenoylglycerophosphocholine (Delta 8, 11, 14, 17), Sn1-Lpc (20:4) [extracellular]
   Genes: ABCB4 or ATP8B1 or ATP8B2 or ABCA1 or ATP10A
   Evidence: PMID 9070263, 11355874, 25947375

3964. ABC-type xenobiotic transporter (MAR11669), EC 7.6.2.2, 7.6.2.1
   1-Eicosatetraenoylglycerophosphocholine (Delta 8, 11, 14, 17), Sn1-Lpc (20:4) [extracellular] -> 1-Eicosatetraenoylglycerophosphocholine (Delta 8, 11, 14, 17), Sn1-Lpc (20:4) [cytosol]
   Evidence: PMID 10856719

3965. ABC-type xenobiotic transporter (MAR11605), EC 7.6.2.2, 7.6.2.1
   ATP [cytosol] + H2O [cytosol] + 1-Eicosapentenoylglycerophosphocholine (Delta 5, 8, 11, 14, 17), Sn1-Lpc (20:5) [cytosol] -> ADP [cytosol] + H+ [cytosol] + Pi [cytosol] + 1-Eicosapentenoylglycerophosphocholine (Delta 5, 8, 11, 14, 17), Sn1-Lpc (20:5) [extracellular]
   Genes: ABCB4 or ATP8B1 or ATP8B2 or ABCA1 or ATP10A
   Evidence: PMID 9070263, 11355874, 25947375

3966. ABC-type xenobiotic transporter (MAR11670), EC 7.6.2.2, 7.6.2.1
   1-Eicosapentenoylglycerophosphocholine (Delta 5, 8, 11, 14, 17), Sn1-Lpc (20:5) [extracellular] -> 1-Eicosapentenoylglycerophosphocholine (Delta 5, 8, 11, 14, 17), Sn1-Lpc (20:5) [cytosol]
   Evidence: PMID 10856719

3967. transport of 1-Docosatetraenoylglycerophosphocholine... (cytosol to extracellular) (MAR11606), EC 7.6.2.2, 7.6.2.1
   ATP [cytosol] + H2O [cytosol] + 1-Docosatetraenoylglycerophosphocholine (Delta 7, 10, 13, 16), Sn1-Lpc (22:4) [cytosol] -> ADP [cytosol] + H+ [cytosol] + Pi [cytosol] + 1-Docosatetraenoylglycerophosphocholine (Delta 7, 10, 13, 16), Sn1-Lpc (22:4) [extracellular]
   Genes: ABCB4 or ATP8B1 or ATP8B2 or ABCA1 or ATP10A
   Evidence: PMID 9070263, 11355874, 25947375

3968. ABC-type xenobiotic transporter (MAR11671), EC 7.6.2.2, 7.6.2.1
   1-Docosatetraenoylglycerophosphocholine (Delta 7, 10, 13, 16), Sn1-Lpc (22:4) [extracellular] -> 1-Docosatetraenoylglycerophosphocholine (Delta 7, 10, 13, 16), Sn1-Lpc (22:4) [cytosol]
   Evidence: PMID 10856719

3969. ABC-type xenobiotic transporter (MAR11607), EC 7.6.2.2, 7.6.2.1
   ATP [cytosol] + H2O [cytosol] + 1-Docosapentenoylglycerophosphocholine (Delta 7, 10, 13, 16, 19), Sn1-Lpc (22:5)-W3 [cytosol] -> ADP [cytosol] + H+ [cytosol] + Pi [cytosol] + 1-Docosapentenoylglycerophosphocholine (Delta 7, 10, 13, 16, 19), Sn1-Lpc (22:5)-W3 [extracellular]
   Genes: ABCB4 or ATP8B1 or ATP8B2 or ABCA1 or ATP10A
   Evidence: PMID 9070263, 11355874, 25947375

3970. ABC-type xenobiotic transporter (MAR11672), EC 7.6.2.2, 7.6.2.1
   1-Docosapentenoylglycerophosphocholine (Delta 7, 10, 13, 16, 19), Sn1-Lpc (22:5)-W3 [extracellular] -> 1-Docosapentenoylglycerophosphocholine (Delta 7, 10, 13, 16, 19), Sn1-Lpc (22:5)-W3 [cytosol]
   Evidence: PMID 10856719

3971. ABC-type xenobiotic transporter (MAR11608), EC 7.6.2.2, 7.6.2.1
   ATP [cytosol] + H2O [cytosol] + 1-Docosapentenoylglycerophosphocholine (Delta 4, 7, 10, 13, 16), Sn1-Lpc (22:5)-W6 [cytosol] -> ADP [cytosol] + H+ [cytosol] + Pi [cytosol] + 1-Docosapentenoylglycerophosphocholine (Delta 4, 7, 10, 13, 16), Sn1-Lpc (22:5)-W6 [extracellular]
   Genes: ABCB4 or ATP8B1 or ATP8B2 or ABCA1 or ATP10A
   Evidence: PMID 9070263, 11355874, 25947375

3972. ABC-type xenobiotic transporter (MAR11673), EC 7.6.2.2, 7.6.2.1
   1-Docosapentenoylglycerophosphocholine (Delta 4, 7, 10, 13, 16), Sn1-Lpc (22:5)-W6 [extracellular] -> 1-Docosapentenoylglycerophosphocholine (Delta 4, 7, 10, 13, 16), Sn1-Lpc (22:5)-W6 [cytosol]
   Evidence: PMID 10856719

3973. Transport of 1-Lignocericylglycerophosphocholine (24:0), Lysopc A C24 (MAR11609), EC 7.6.2.2, 7.6.2.1
   ATP [cytosol] + H2O [cytosol] + 1-Lignocericylglycerophosphocholine (24:0), Lysopc A C24 [cytosol] -> ADP [cytosol] + H+ [cytosol] + Pi [cytosol] + 1-Lignocericylglycerophosphocholine (24:0), Lysopc A C24 [extracellular]
   Genes: ABCB4 or ATP8B1 or ATP8B2 or ABCA1 or ATP10A
   Evidence: PMID 9070263, 11355874, 25947375

3974. transport of 1-Lignocericylglycerophosphocholine (cytosol to extracellular) (MAR11675), EC 7.6.2.2, 7.6.2.1
   1-Lignocericylglycerophosphocholine (24:0), Lysopc A C24 [extracellular] -> 1-Lignocericylglycerophosphocholine (24:0), Lysopc A C24 [cytosol]
   Evidence: PMID 10856719

3975. Transport of 1-Oleoylglycerophosphocholine (Delta 9) (MAR11610), EC 7.6.2.2, 7.6.2.1
   ATP [cytosol] + H2O [cytosol] + 1-Oleoylglycerophosphocholine (Delta 9) [cytosol] -> ADP [cytosol] + H+ [cytosol] + Pi [cytosol] + 1-Oleoylglycerophosphocholine (Delta 9) [extracellular]
   Genes: ABCB4 or ATP8B1 or ATP8B2 or ABCA1 or ATP10A
   Evidence: PMID 9070263, 11355874, 25947375

3976. Transport of 1-Oleoylglycerophosphocholine (Delta 9), Vescicular (MAR11676), EC 7.6.2.2, 7.6.2.1
   1-Oleoylglycerophosphocholine (Delta 9) [extracellular] -> 1-Oleoylglycerophosphocholine (Delta 9) [cytosol]
   Evidence: PMID 10856719

3977. Transport of 1-Palmitoleoylglycerophosphocholine (Delta 9) (MAR11611), EC 7.6.2.2, 7.6.2.1
   ATP [cytosol] + H2O [cytosol] + 1-Palmitoleoylglycerophosphocholine (Delta 9) [cytosol] -> ADP [cytosol] + H+ [cytosol] + Pi [cytosol] + 1-Palmitoleoylglycerophosphocholine (Delta 9) [extracellular]
   Genes: ABCB4 or ATP8B1 or ATP8B2 or ABCA1 or ATP10A
   Evidence: PMID 9070263, 11355874, 25947375

3978. Transport of 1-Palmitoleoylglycerophosphocholine (Delta 9), Vescicular (MAR11678), EC 7.6.2.2, 7.6.2.1
   1-Palmitoleoylglycerophosphocholine (Delta 9) [extracellular] -> 1-Palmitoleoylglycerophosphocholine (Delta 9) [cytosol]
   Evidence: PMID 10856719

3979. Transport of 1-Stearoylglycerophosphocholine (MAR11612), EC 7.6.2.2, 7.6.2.1
   ATP [cytosol] + H2O [cytosol] + 1-Stearoylglycerophosphocholine [cytosol] -> ADP [cytosol] + H+ [cytosol] + Pi [cytosol] + 1-Stearoylglycerophosphocholine [extracellular]
   Genes: ABCB4 or ATP8B1 or ATP8B2 or ABCA1 or ATP10A
   Evidence: PMID 9070263, 11355874, 25947375

3980. Transport of 1-Stearoylglycerophosphocholine, Vescicular (MAR11679), EC 7.6.2.2, 7.6.2.1
   1-Stearoylglycerophosphocholine [extracellular] -> 1-Stearoylglycerophosphocholine [cytosol]
   Evidence: PMID 10856719

3981. Transport of 1-Didecanoylglycerophosphoethanolamine (C12:0 Pe) (MAR11613), EC 7.6.2.1
   ATP [cytosol] + H2O [cytosol] + 1-Didecanoylglycerophosphoethanolamine (C12:0 Pe) [cytosol] -> ADP [cytosol] + H+ [cytosol] + Pi [cytosol] + 1-Didecanoylglycerophosphoethanolamine (C12:0 Pe) [extracellular]
   Genes: ATP11A or ATP11C
   Evidence: PMID 25947375

3982. Transport of 1-Didecanoylglycerophosphoethanolamine (C12:0 Pe), Vescicular (MAR11680), EC 7.6.2.2, 7.6.2.1
   1-Didecanoylglycerophosphoethanolamine (C12:0 Pe) [extracellular] -> 1-Didecanoylglycerophosphoethanolamine (C12:0 Pe) [cytosol]
   Evidence: PMID 10856719

3983. Transport of 1-Tridecanoylglycerophosphoethanolamine (C13:0 Pe) (MAR11614), EC 7.6.2.1
   ATP [cytosol] + H2O [cytosol] + 1-Tridecanoylglycerophosphoethanolamine (C13:0 Pe) [cytosol] -> ADP [cytosol] + H+ [cytosol] + Pi [cytosol] + 1-Tridecanoylglycerophosphoethanolamine (C13:0 Pe) [extracellular]
   Genes: ATP11A or ATP11C
   Evidence: PMID 25947375

3984. Transport of 1-Tridecanoylglycerophosphoethanolamine (C13:0 Pe), Vescicular (MAR11681), EC 7.6.2.2, 7.6.2.1
   1-Tridecanoylglycerophosphoethanolamine (C13:0 Pe) [extracellular] -> 1-Tridecanoylglycerophosphoethanolamine (C13:0 Pe) [cytosol]
   Evidence: PMID 10856719

3985. Transport of 1-Myristoylglycerophosphoethanolamine (C14:0 Pe) (MAR11615), EC 7.6.2.1
   ATP [cytosol] + H2O [cytosol] + 1-Myristoylglycerophosphoethanolamine (C14:0 Pe) [cytosol] -> ADP [cytosol] + H+ [cytosol] + Pi [cytosol] + 1-Myristoylglycerophosphoethanolamine (C14:0 Pe) [extracellular]
   Genes: ATP11A or ATP11C
   Evidence: PMID 25947375

3986. Transport of 1-Myristoylglycerophosphoethanolamine (C14:0 Pe), Vescicular (MAR11682), EC 7.6.2.2, 7.6.2.1
   1-Myristoylglycerophosphoethanolamine (C14:0 Pe) [extracellular] -> 1-Myristoylglycerophosphoethanolamine (C14:0 Pe) [cytosol]
   Evidence: PMID 10856719

3987. Transport of 1-Pentadecanoylglycerophosphoethanolamine (C15:0 Pe) (MAR11616), EC 7.6.2.1
   ATP [cytosol] + H2O [cytosol] + 1-Pentadecanoylglycerophosphoethanolamine (C15:0 Pe) [cytosol] -> ADP [cytosol] + H+ [cytosol] + Pi [cytosol] + 1-Pentadecanoylglycerophosphoethanolamine (C15:0 Pe) [extracellular]
   Genes: ATP11A or ATP11C
   Evidence: PMID 25947375

3988. Transport of 1-Pentadecanoylglycerophosphoethanolamine (C15:0 Pe), Vescicular (MAR11683), EC 7.6.2.2, 7.6.2.1
   1-Pentadecanoylglycerophosphoethanolamine (C15:0 Pe) [extracellular] -> 1-Pentadecanoylglycerophosphoethanolamine (C15:0 Pe) [cytosol]
   Evidence: PMID 10856719

3989. Transport of 1-Hexadecenoylglycerophosphoethanolamine (C16:1 Pe, Delta 9) (MAR11617), EC 7.6.2.1
   ATP [cytosol] + H2O [cytosol] + 1-Hexadecenoylglycerophosphoethanolamine (C16:1 Pe, Delta 9) [cytosol] -> ADP [cytosol] + H+ [cytosol] + Pi [cytosol] + 1-Hexadecenoylglycerophosphoethanolamine (C16:1 Pe, Delta 9) [extracellular]
   Genes: ATP11A or ATP11C
   Evidence: PMID 25947375

3990. transport of 1-Hexadecenoylglycerophosphoethanolamine (cytosol to extracellular) (MAR11684), EC 7.6.2.2, 7.6.2.1
   1-Hexadecenoylglycerophosphoethanolamine (C16:1 Pe, Delta 9) [extracellular] -> 1-Hexadecenoylglycerophosphoethanolamine (C16:1 Pe, Delta 9) [cytosol]
   Evidence: PMID 10856719

3991. Transport of 1-Heptadecanoylglycerophosphoethanolamine (C17:0 Pe) (MAR11618), EC 7.6.2.1
   ATP [cytosol] + H2O [cytosol] + 1-Heptadecanoylglycerophosphoethanolamine (C17:0 Pe) [cytosol] -> ADP [cytosol] + H+ [cytosol] + Pi [cytosol] + 1-Heptadecanoylglycerophosphoethanolamine (C17:0 Pe) [extracellular]
   Genes: ATP11A or ATP11C
   Evidence: PMID 25947375

3992. Transport of 1-Heptadecanoylglycerophosphoethanolamine (C17:0 Pe), Vescicular (MAR11685), EC 7.6.2.2, 7.6.2.1
   1-Heptadecanoylglycerophosphoethanolamine (C17:0 Pe) [extracellular] -> 1-Heptadecanoylglycerophosphoethanolamine (C17:0 Pe) [cytosol]
   Evidence: PMID 10856719

3993. 1-Eicosatrienoylglycerophosphoethanolamine (Delta 11, 14, 17), Lpe (20:3) (MAR11619), EC 7.6.2.1
   ATP [cytosol] + H2O [cytosol] + 1-Eicosatrienoylglycerophosphoethanolamine (Delta 11, 14, 17), Lpe (20:3) [cytosol] -> ADP [cytosol] + H+ [cytosol] + Pi [cytosol] + 1-Eicosatrienoylglycerophosphoethanolamine (Delta 11, 14, 17), Lpe (20:3) [extracellular]
   Genes: ATP11A or ATP11C
   Evidence: PMID 25947375

3994. transport of 1-Eicosatrienoylglycerophosphoethanolami... (cytosol to extracellular) (MAR11686), EC 7.6.2.2, 7.6.2.1
   1-Eicosatrienoylglycerophosphoethanolamine (Delta 11, 14, 17), Lpe (20:3) [extracellular] -> 1-Eicosatrienoylglycerophosphoethanolamine (Delta 11, 14, 17), Lpe (20:3) [cytosol]
   Evidence: PMID 10856719

3995. transport of 1-Docosahexenoylglyceroethanolamine... (cytosol to extracellular) (MAR11620), EC 7.6.2.1
   ATP [cytosol] + H2O [cytosol] + 1-Docosahexenoylglyceroethanolamine (Delta 4, 7, 10, 13, 16, 19), Lpe (22:6) [cytosol] -> ADP [cytosol] + H+ [cytosol] + Pi [cytosol] + 1-Docosahexenoylglyceroethanolamine (Delta 4, 7, 10, 13, 16, 19), Lpe (22:6) [extracellular]
   Genes: ATP11A or ATP11C
   Evidence: PMID 25947375

3996. ABC-type xenobiotic transporter (MAR11687), EC 7.6.2.2, 7.6.2.1
   1-Docosahexenoylglyceroethanolamine (Delta 4, 7, 10, 13, 16, 19), Lpe (22:6) [extracellular] -> 1-Docosahexenoylglyceroethanolamine (Delta 4, 7, 10, 13, 16, 19), Lpe (22:6) [cytosol]
   Evidence: PMID 10856719

3997. Transport of 2-Linoleoylglycerophosphoethanolamine (MAR11621), EC 7.6.2.1
   ATP [cytosol] + H2O [cytosol] + 2-Linoleoylglycerophosphoethanolamine [cytosol] -> ADP [cytosol] + H+ [cytosol] + Pi [cytosol] + 2-Linoleoylglycerophosphoethanolamine [extracellular]
   Genes: ATP11A or ATP11C
   Evidence: PMID 25947375

3998. Transport of 2-Linoleoylglycerophosphoethanolamine, Vescicular (MAR11688), EC 7.6.2.2, 7.6.2.1
   2-Linoleoylglycerophosphoethanolamine [extracellular] -> 2-Linoleoylglycerophosphoethanolamine [cytosol]
   Evidence: PMID 10856719

3999. Transport of 1-Arachidonoyl-Sn-Glycero-3-Phosphoethanolamine (MAR11622), EC 7.6.2.1
   ATP [cytosol] + H2O [cytosol] + 1-Arachidonoyl-Sn-Glycero-3-Phosphoethanolamine [cytosol] -> ADP [cytosol] + H+ [cytosol] + Pi [cytosol] + 1-Arachidonoyl-Sn-Glycero-3-Phosphoethanolamine [extracellular]
   Genes: ATP11A or ATP11C
   Evidence: PMID 25947375

4000. Transport of 1-Arachidonoyl-Sn-Glycero-3-Phosphoethanolamine, Vescicular (MAR11689), EC 7.6.2.2, 7.6.2.1
   1-Arachidonoyl-Sn-Glycero-3-Phosphoethanolamine [extracellular] -> 1-Arachidonoyl-Sn-Glycero-3-Phosphoethanolamine [cytosol]
   Evidence: PMID 10856719

4001. Transport of 1-Dihomo-Linolenoylglycerophosphoethanolamine (20:3, Delta 8, 11, 14) (MAR11623), EC 7.6.2.1
   ATP [cytosol] + H2O [cytosol] + 1-Dihomo-Linolenoylglycerophosphoethanolamine (20:3, Delta 8, 11, 14) [cytosol] -> ADP [cytosol] + H+ [cytosol] + Pi [cytosol] + 1-Dihomo-Linolenoylglycerophosphoethanolamine (20:3, Delta 8, 11, 14) [extracellular]
   Genes: ATP11A or ATP11C
   Evidence: PMID 25947375

4002. ABC-type xenobiotic transporter (MAR11690), EC 7.6.2.2, 7.6.2.1
   1-Dihomo-Linolenoylglycerophosphoethanolamine (20:3, Delta 8, 11, 14) [extracellular] -> 1-Dihomo-Linolenoylglycerophosphoethanolamine (20:3, Delta 8, 11, 14) [cytosol]
   Evidence: PMID 10856719

4003. Transport of 1-Linoleoylglycerophosphoethanolamine (Delta 9, 12) (MAR11624), EC 7.6.2.1
   ATP [cytosol] + H2O [cytosol] + 1-Linoleoylglycerophosphoethanolamine (Delta 9,12) [cytosol] -> ADP [cytosol] + H+ [cytosol] + Pi [cytosol] + 1-Linoleoylglycerophosphoethanolamine (Delta 9,12) [extracellular]
   Genes: ATP11A or ATP11C
   Evidence: PMID 25947375

4004. Transport of 1-Linoleoylglycerophosphoethanolamine (Delta 9, 12), Vescicular (MAR11691), EC 7.6.2.2, 7.6.2.1
   1-Linoleoylglycerophosphoethanolamine (Delta 9,12) [extracellular] -> 1-Linoleoylglycerophosphoethanolamine (Delta 9,12) [cytosol]
   Evidence: PMID 10856719

4005. Transport of 1-Palmitoylglycerophosphoethanolamine (MAR11625), EC 7.6.2.1
   ATP [cytosol] + H2O [cytosol] + 1-Palmitoylglycerophosphoethanolamine [cytosol] -> ADP [cytosol] + H+ [cytosol] + Pi [cytosol] + 1-Palmitoylglycerophosphoethanolamine [extracellular]
   Genes: ATP11A or ATP11C
   Evidence: PMID 25947375

4006. Transport of 1-Palmitoylglycerophosphoethanolamine, Vescicular (MAR11693), EC 7.6.2.1
   1-Palmitoylglycerophosphoethanolamine [extracellular] -> 1-Palmitoylglycerophosphoethanolamine [cytosol]
   Evidence: PMID 10856719

4007. Transport of 1-Oleoylglycerophosphoethanolamine (Delta 9) (MAR11626), EC 7.6.2.1
   ATP [cytosol] + H2O [cytosol] + 1-Oleoylglycerophosphoethanolamine (Delta 9) [cytosol] -> ADP [cytosol] + H+ [cytosol] + Pi [cytosol] + 1-Oleoylglycerophosphoethanolamine (Delta 9) [extracellular]
   Genes: ATP11A or ATP11C
   Evidence: PMID 25947375

4008. Transport of 1-Oleoylglycerophosphoethanolamine (Delta 9), Vescicular (MAR11692), EC 7.6.2.1
   1-Oleoylglycerophosphoethanolamine (Delta 9) [extracellular] -> 1-Oleoylglycerophosphoethanolamine (Delta 9) [cytosol]
   Evidence: PMID 10856719

4009. Transport of 1-Palmitoylglycerophosphocholine (MAR11627), EC 7.6.2.2, 7.6.2.1
   ATP [cytosol] + H2O [cytosol] + 1-Palmitoylglycerophosphocholine [cytosol] -> ADP [cytosol] + H+ [cytosol] + Pi [cytosol] + 1-Palmitoylglycerophosphocholine [extracellular]
   Genes: ABCB4 or ATP8B1 or ATP8B2 or ABCA1 or ATP10A
   Evidence: PMID 9070263, 11355874, 25947375

4010. Transport of 1-Palmitoylglycerophosphocholine, Vescicular (MAR11677), EC 7.6.2.2, 7.6.2.1
   1-Palmitoylglycerophosphocholine [extracellular] -> 1-Palmitoylglycerophosphocholine [cytosol]
   Evidence: PMID 10856719

4011. Transport of 1-Stearoylglycerophosphoethanolamine (MAR11628), EC 7.6.2.1
   ATP [cytosol] + H2O [cytosol] + 1-Stearoylglycerophosphoethanolamine [cytosol] -> ADP [cytosol] + H+ [cytosol] + Pi [cytosol] + 1-Stearoylglycerophosphoethanolamine [extracellular]
   Genes: ATP11A or ATP11C
   Evidence: PMID 25947375

4012. Transport of 1-Stearoylglycerophosphoethanolamine, Vescicular (MAR11694), EC 7.6.2.1
   1-Stearoylglycerophosphoethanolamine [extracellular] -> 1-Stearoylglycerophosphoethanolamine [cytosol]
   Evidence: PMID 10856719

4013. Facilitated Diffusion via Aquaporin into Extracellular Space (MAR11775), EC 7.6.2.2
   methylamine [cytosol] <-> methylamine [extracellular]
   Genes: AQP8
   Evidence: PMID 15948717

4014. Rh (methylamine) (MAR11803)
   H+ [cytosol] + methylamine [extracellular] <-> H+ [extracellular] + methylamine [cytosol]
   Genes: RHBG or RHCG

4015. Uptake via Octn2 Transporter into Extracellular Space (MAR11808)
   hexadecenoylcarnitine(9) [extracellular] + Na+ [extracellular] -> hexadecenoylcarnitine(9) [cytosol] + Na+ [cytosol]
   Genes: SLC1A5 or SLC22A5
   Evidence: PMID 9685390, 11306651

4016. Passive Diffusion into Extracellular Space (MAR11948)
   hexadecenoylcarnitine(9) [cytosol] <-> hexadecenoylcarnitine(9) [extracellular]
   Evidence: PMID 26037250

4017. Transport As Vitamin D (MAR11815)
   calcitriol [extracellular] -> calcitriol [cytosol]
   Genes: SCARB1 or CD36

4018. Assumed Passive Diffusion into Extracellular Space (MAR11964)
   calcitriol [cytosol] -> calcitriol [extracellular]